AGORA 1.03 Salmonella enterica enterica sv Typhimurium LT2: genome-scale metabolic model of Salmonella enterica enterica sv Typhimurium LT2
AGORA reconstructs the metabolism of human gut microbes semi-automatically (Magnusdottir et al. 2017, PMID 27893703).

The model has 1777 reactions, 1333 metabolites and 1202 genes. Metabolites by compartment: cytosol 1150, extracellular space 183.

Subsystems (reactions, genes):
- Glycerophospholipid metabolism: 230, 27
- Transport, extracellular: 225, 199
- Exchange/demand reaction: 207, 108
- Fatty acid synthesis: 140, 12
- Nucleotide interconversion: 78, 42
- Vitamin B12 metabolism: 37, 25
- Glycolysis/gluconeogenesis: 36, 35
- Cell wall biosynthesis: 35, 23
- Valine, leucine, and isoleucine metabolism: 31, 27
- Pentose phosphate pathway: 30, 30
- Arginine and proline metabolism: 30, 33
- Lipopolysaccharide biosynthesis: 28, 28
- Folate metabolism: 27, 19
- Pyrimidine synthesis: 25, 17
- Reactions with no subsystem: 24, 80
- Ubiquinone and other terpenoid-quinone biosynthesis: 23, 14
- Pyruvate metabolism: 23, 31
- Citric acid cycle: 22, 32
- Starch and sucrose metabolism: 22, 15
- Glycine, serine, alanine, and threonine metabolism: 21, 28
- NAD metabolism: 21, 18
- Methionine and cysteine metabolism: 20, 19
- Biotin metabolism: 19, 11
- Purine catabolism: 18, 13
- Peptide metabolism: 18, 7
- Pentose and glucuronate interconversions: 17, 18
- Aminosugar metabolism: 17, 17
- Fructose and mannose metabolism: 17, 19
- Histidine metabolism: 16, 11
- Lysine metabolism: 15, 10
- Vitamin B6 metabolism: 14, 13
- Tyrosine metabolism: 13, 9
- Purine synthesis: 13, 13
- Vitamin B2 metabolism: 13, 12
- Terpenoid backbone biosynthesis: 13, 7
- Glyoxylate and dicarboxylate metabolism: 13, 20
- Fatty acid oxidation: 12, 8
- Pyrimidine catabolism: 12, 9
- Butanoate metabolism: 11, 10
- Glutamate metabolism: 11, 13
- CoA synthesis: 11, 11
- Sulfur metabolism: 11, 29
- Phenylalanine metabolism: 11, 17
- Tryptophan metabolism: 10, 9
- Alanine and aspartate metabolism: 10, 19
- Nitrogen metabolism: 10, 25
- Propanoate metabolism: 9, 16
- Inositol phosphate metabolism: 9, 8
- Heme synthesis: 9, 8
- Glutathione metabolism: 8, 12
- Thiamine metabolism: 8, 11
- Galactose metabolism: 8, 8
- Ascorbate and aldarate metabolism: 7, 7
- Urea cycle: 7, 8
- Others: 6, 6
- Unassigned: 6, 13
- Nucleotide salvage pathway: 4, 4
- Plant polysaccharide degradation: 4, 1
- Methane metabolism: 3, 2
- beta-Alanine metabolism: 3, 3
- Oxidative phosphorylation: 3, 5
- Tetrahydrobiopterin metabolism: 3, 2
- ROS detoxification: 3, 8
- Miscellaneous: 2, 2
- Biosynthesis of siderophore group nonribosomal peptides: 2, 2
- Cholesterol metabolism: 2, 0
- Nucleotide sugar metabolism: 2, 3
- tRNA Charging: 2, 2
- Tropane, piperidine and pyridine alkaloid biosynthesis: 1, 0
- Phosphonate and phosphinate metabolism: 1, 1
- Squalene and cholesterol synthesis: 1, 1
- Aminophosphonate metabolism: 1, 1
- Lipoate metabolism: 1, 1
- Selenoamino acid metabolism: 1, 1
- Naphthalene degradation: 1, 1

Biomass reaction biomass235: 0.0034088 10-Formyltetrahydrofolate + 0.0034088 2-Demethylmenaquinone 8 + 0.0034088 5-Methyltetrahydrofolate + 0.0034088 acyl carrier protein + 0.092476 Peptidoglycan polymer (n subunits) + 0.0034088 Adenosylcobalamin + 0.50006 L-alanine + 0.0034088 S-Adenosyl-L-methionine + 0.28827 L-argininium(1+) + 0.23468 L-asparagine + 0.23468 L-aspartate(1-) + 40.1701 ATP + 0.0034088 calcium(2+) + 0.0034088 Chloride + 0.010648 cardiolipin (tetraoctadecanoyl, n-C18:0) + 0.010648 cardiolipin (14-methyl-hexadecanoyl, anteiso-C17) + 0.010648 cardiolipin (15-methyl-hexadecanoyl, iso-C17) + 0.0034088 Coenzyme A + 0.0034088 Co2+ + 0.12988 CTP + 0.0034088 Cu2+ + 0.08898 L-cysteine + 0.011747 dATP + 0.011747 dCTP + 0.011747 dGTP + DNA replication + 0.011747 dTTP + 0.0034088 Flavin adenine dinucleotide oxidized + 0.0034088 Fe2+ + 0.0034088 Fe3+ + 0.25601 L-glutamine + 0.25601 L-glutamate(1-) + 0.5958 Glycine + 0.0034088 Reduced glutathione + 0.2091 GTP + 34.7965 Water + 0.092623 L-histidine + 0.28255 L-isoleucine + 0.0034088 potassium + 0.43866 L-leucine + 0.33355 L-lysinium(1+) + 0.14934 L-methionine + 0.0034088 magnesium + 0.0034088 Mn2+ + 0.0034088 Menaquinone 8 + 0.0034088 Nicotinamide adenine dinucleotide + 0.0034088 Nicotinamide adenine dinucleotide phosphate + 0.010648 phosphatidylethanolamine (dioctadecanoyl, n-C18:0) + 0.010648 Phosphatidylethanolamine (14-methyl-hexadecanoyl, anteiso-C17) + 0.010648 Phosphatidylethanolamine (15-methyl-hexadecanoyl, iso-C17) + 0.010648 Phosphatidylglycerol (dioctadecanoyl, n-C18:0) + 0.010648 Phosphatidylglycerol (14-methyl-hexadecanoyl, anteiso-C17) + 0.010648 Phosphatidylglycerol (15-methyl-hexadecanoyl, iso-C17) + 0.18056 L-phenylalanine + 0.0034088 Protoheme + 0.21543 L-proline + Protein biosynthesis + 0.0034088 Putrescine + 0.0034088 Pyridoxal 5-phosphate + 0.0034088 Ubiquinone-8 + 0.0034088 Riboflavin + RNA transcription + 0.2097 L-serine + 0.0034088 Siroheme + 0.0034088 sulfate + 0.0034088 Spermidine + 0.0034088 5,6,7,8-Tetrahydrofolate + 0.0034088 Thiamine diphosphate + 0.24665 L-threonine + 0.055157 L-tryptophan + 0.13425 L-tyrosine + 0.092476 Undecaprenyl diphosphate + 0.14027 UTP + 0.4116 L-valine + 0.0034088 Zinc => 0.092476 Peptidoglycan polymer (n-1 subunits) + 40 ADP + 0.0034088 apoprotein + Produced biomass + 0.0034088 Cobinamide + 0.0034088 5,6-Dimethylbenzimidazole + 40 proton + 39.9966 hydrogenphosphate + 0.6024 Diphosphate